One subsystem of Path2Models BMID000000141421, a genome-scale metabolic model of Bacillus cereus (strain ATCC 10987): 9 reactions and 9 genes.
The model assigns no subsystems; reactions are grouped by the KEGG pathway of their KEGG reaction, so a group may be only a fragment of its pathway. Arrows are two-way because the pipeline did not curate directions.

- H2O + 4-ammoniobutanal + NAD(+) <=> 2 H(+) + NADH(2-) + 4-aminobutanoate in the intracellular. 4-aminobutanal:NAD+ 1-oxidoreductase (EC 1.2.1.-, 1.2.1.19, 1.2.1.3), encoded by BCE_1397 or BCE_2860 or BCE_3569.
- CoA + 3-oxopropanoate + NAD(+) <=> NADH(2-) + CO(2) + acetyl-CoA(4-) in the intracellular. 3-Oxopropanoate:NAD+ oxidoreductase (decarboxylating, CoA-acetylating) (EC 1.2.1.-, 1.2.1.18, 1.2.1.27), encoded by BCE_2382.
- CO(2) + acetyl-CoA(4-) + NADPH <=> CoA + 3-oxopropanoate + NADP(+) in the intracellular. 3-Oxopropanoate:NADP+ oxidoreductase (decarboxylating, CoA-acetylating) (EC 1.2.1.-, 1.2.1.18), encoded by BCE_2382.
- 3-oxopropanoate + L-glutamate <=> beta-alanine zwitterion + 2-oxoglutarate in the intracellular. beta-alanine:2-oxoglutarate aminotransferase (EC 2.6.1.19, 2.6.1.55), encoded by BCE_0354.
- H(+) + diphosphate(3-) + AMP + (R)-pantothenate <=> beta-alanine zwitterion + ATP + (R)-pantoate in the intracellular. (R)-Pantoate:beta-alanine ligase (AMP-forming) (EC 6.3.2.1), encoded by BCE_1669.
- H(+) + L-aspartate(1-) <=> CO(2) + beta-alanine zwitterion in the intracellular. L-aspartate 1-carboxy-lyase (beta-alanine-forming) (EC 4.1.1.11, 4.1.1.15), encoded by BCE_2691 or BCE_1670.
- H2O + 3-ammoniopropanal + NAD(+) <=> 2 H(+) + NADH(2-) + beta-alanine zwitterion in the intracellular. 3-aminopropanal:NAD+ oxidoreductase (EC 1.2.1.-, 1.2.1.19, 1.2.1.3, 1.2.1.5, 1.2.1.8), encoded by BCE_1397 or BCE_2860 or BCE_3569.
- 3-oxopropanoate + L-alanine zwitterion <=> beta-alanine zwitterion + pyruvate in the intracellular. L-Alanine:3-oxopropanoate aminotransferase (EC 2.6.1.18), encoded by BCE_0354.
- H(+) + 5'-S-methyl-5'-thioadenosine + spermine(4+) <=> spermidine(3+) + S-adenosylmethioninaminium in the intracellular. S-adenosylmethioninamine:spermidine 3-aminopropyltransferase (EC 2.5.1.16, 2.5.1.22), encoded by BCE_5500.

Genes: BCE_1397, BCE_2860, BCE_3569, BCE_5500, BCE_2382, BCE_0354, BCE_1669, BCE_2691, BCE_1670

Subsystem: beta-Alanine metabolism